SRR9206473.asm1 (Gibbons-Lab/2021_microbiome_course_data): Inositol phosphate metabolism
Organism: an organism or community that the file does not name
3 reactions and 4 genes.
The model file names no subsystems; reactions are grouped by the subsystem or pathway that their identifiers have in BiGG, VMH, KEGG or MetaCyc, so a group may be only a fragment of its pathway.

reaction | equation | compartment | EC | gene rule | PMID
Myo Inositol 1 phosphate synthase | D-Glucose 6-phosphate → 1D-myo-Inositol 1-phosphate | cytosol | 5.5.1.4 | k141_2783_47 or k141_4264_32 | -
1D-myo-inositol-3-phosphate lyase (isomerizing) | D-Glucose 6-phosphate ⇌ 1D-myo-Inositol 3-phosphate | cytosol | 5.5.1.4 | k141_2783_47 | -
1D-myo-Inositol 3-phosphate phosphohydrolase | H2O + 1D-myo-Inositol 3-phosphate → Myo-Inositol + Phosphate | cytosol | 3.1.3.25 | k141_1895_42 or k141_2946_142 | -

Genes: k141_2783_47, k141_4264_32, k141_1895_42, k141_2946_142